Path2Models BMID000000140984: Arginine and proline metabolism
Organism: Staphylococcus aureus (strain MW2)
39 reactions and 29 genes.
The model assigns no subsystems; reactions are grouped by the KEGG pathway of their KEGG reaction, so a group may be only a fragment of its pathway. Arrows are two-way because the pipeline did not curate directions.

- H(+) + L-glutamine zwitterion + ADP + phosphate <=> NH4(+) + ATP + L-glutamate in the intracellular. L-Glutamate:ammonia ligase (ADP-forming) (EC 6.3.1.2), encoded by MW1192. KEGG R00253.
- H2O + NAD(+) + L-glutamate <=> H(+) + NADH(2-) + NH4(+) + 2-oxoglutarate in the intracellular. L-glutamate:NAD+ oxidoreductase (deaminating) (EC 1.4.1.2, 1.4.1.3, 1.4.1.4), encoded by MW0840 or MW0426 or MW0427. KEGG R00243.
- L-ornithinium(1+) + 2-oxoglutarate <=> L-glutamic 5-semialdehyde zwitterion + L-glutamate in the intracellular. L-Ornithine:2-oxo-acid aminotransferase (EC 2.6.1.13), encoded by MW0159 or MW0839. KEGG R00667.
- H2O + L-glutamic 5-semialdehyde zwitterion + NAD(+) <=> 2 H(+) + NADH(2-) + L-glutamate in the intracellular. L-Glutamate 5-semialdehyde:NAD+ oxidoreductase (EC 1.5.1.12), encoded by MW2475. KEGG R00245.
- 2 H2O + (S)-1-pyrroline-5-carboxylate + NAD(+) <=> H(+) + NADH(2-) + L-glutamate in the intracellular. (S)-1-pyrroline-5-carboxylate:NAD+ oxidoreductase (EC 1.5.1.-, 1.5.1.12), encoded by MW2475. KEGG R00707.
- 2 H2O + (S)-1-pyrroline-5-carboxylate + NADP(+) <=> H(+) + NADPH + L-glutamate in the intracellular. (S)-1-pyrroline-5-carboxylate:NADP+ oxidoreductase (EC 1.5.1.12), encoded by MW2475. KEGG R00708.
- H(+) + CoA + N-acetyl-L-glutamate(2-) <=> acetyl-CoA(4-) + L-glutamate in the intracellular. acetyl-CoA:L-glutamate N-acetyltransferase (EC 2.1.4.1, 2.3.1.1), encoded by MW0157. KEGG R00259.
- L-ornithinium(1+) + N-acetyl-L-glutamate(2-) <=> N(2)-acetyl-L-ornithine zwitterion + L-glutamate in the intracellular. N2-Acetyl-L-ornithine:L-glutamate N-acetyltransferase (EC 2.3.1.35), encoded by MW0157. KEGG R02282.
- H2O + N(2)-acetyl-L-ornithine zwitterion <=> L-ornithinium(1+) + acetate in the intracellular. N2-Acetyl-L-ornithine amidohydrolase (EC 3.5.1.14, 3.5.1.16), encoded by MW0157. KEGG R00669.
- H(+) + L-citrulline zwitterion + phosphate <=> L-ornithinium(1+) + carbamoyl phosphate(2-) in the intracellular. Carbamoyl-phosphate:L-ornithine carbamoyltransferase (EC 2.1.3.3), encoded by MW1050 or MW2555. KEGG R01398.
- H2O + L-argininium(1+) <=> L-ornithinium(1+) + urea in the intracellular. L-Arginine amidinohydrolase (EC 3.5.3.1), encoded by MW2091. KEGG R00551.
- L-ornithinium(1+) <=> L-proline + NH4(+) in the intracellular. L-ornithine ammonia-lyase (cyclizing; L-proline-forming) (EC 4.3.1.12), encoded by MW0090. KEGG R00671.
- 2 H(+) + urea + H2O <=> CO(2) + 2 NH4(+) in the intracellular. Urea amidohydrolase (EC 3.5.1.5), encoded by MW2206 or MW2207 or MW2208. KEGG R00131.
- 2 H(+) + carbamoyl phosphate(2-) + ADP <=> CO(2) + NH4(+) + ATP in the intracellular. ATP:carbamate phosphotransferase (EC 2.7.2.2), encoded by MW1051 or MW2553. KEGG R00150.
- 3 H(+) + carbamoyl phosphate(2-) + 2 ADP + phosphate <=> CO(2) + NH4(+) + H2O + 2 ATP in the intracellular. Carbon-dioxide:ammonia ligase (ADP-forming,carbamate-phosphorylating) (EC 6.3.4.16), encoded by MW1051 or MW2553. KEGG R00149.
- H2O + L-argininium(1+) <=> NH4(+) + L-citrulline zwitterion in the intracellular. L-Arginine iminohydrolase (EC 3.5.3.15, 3.5.3.6), encoded by MW2556 or MW1855. KEGG R00552.
- H(+) + diphosphate(3-) + AMP + (N(omega)-L-arginino)succinate(1-) <=> L-citrulline zwitterion + ATP + L-aspartate(1-) in the intracellular. L-Citrulline:L-aspartate ligase (AMP-forming) (EC 6.3.4.5), encoded by MW0843. KEGG R01954.
- H(+) + 2 H2O + 2 L-citrulline zwitterion + 2 nitric oxide + NADP(+) <=> 2 H(+) + 2 N(omega)-hydroxyarginine + 2 dioxygen + NADPH in the intracellular. N-(omega)-Hydroxyarginine,NADPH:oxygen oxidoreductase (nitric-oxide-forming) (EC 1.14.13.165, 1.14.13.39), encoded by MW1855. KEGG R00111.
- H(+) + dioxygen + NADPH + L-argininium(1+) <=> H(+) + N(omega)-hydroxyarginine + H2O + NADP(+) in the intracellular. L-Arginine,NADPH:oxygen oxidoreductase (N-(omega)-hydroxyarginine-forming) (EC 1.14.13.165, 1.14.13.39), encoded by MW1855. KEGG R00558.
- H(+) + N-acetyl-L-gamma-glutamyl phosphate(3-) + NADPH <=> 2-acetamido-5-oxopentanoate + NADP(+) + phosphate in the intracellular. N-acetyl-L-glutamate-5-semialdehyde:NADP+ 5-oxidoreductase (phosphrylating) (EC 1.2.1.38), encoded by MW0158. KEGG R03443.
- 2 H(+) + (S)-1-pyrroline-5-carboxylate + NADPH <=> L-proline + NADP(+) in the intracellular. L-Proline:NADP+ 5-oxidoreductase (EC 1.5.1.2), encoded by MW1457 or MW1707. KEGG R01251.
- H(+) + H(+) + NADPH + 1-pyrroline-3-hydroxy-5-carboxylate <=> NADP(+) + trans-4-hydroxy-L-proline zwitterion in the intracellular. trans-4-Hydroxy-L-proline:NADP+ 5-oxidoreductase (EC 1.5.1.12, 1.5.1.2), encoded by MW1457. KEGG R03293.
- H(+) + H(+) + NADH(2-) + 1-pyrroline-3-hydroxy-5-carboxylate <=> NAD(+) + trans-4-hydroxy-L-proline zwitterion in the intracellular. trans-4-Hydroxy-L-proline:NAD+ 5-oxidoreductase (EC 1.5.1.12, 1.5.1.2), encoded by MW1457. KEGG R03291.
- H(+) + FADH2 + 1-pyrroline-3-hydroxy-5-carboxylate <=> trans-4-hydroxy-L-proline zwitterion + FAD in the intracellular. trans-4-Hydroxy-L-proline:(acceptor) oxidoreductase (EC 1.5.-.-, 1.5.1.12, 1.5.99.8), encoded by MW1457. KEGG R03295.
- H(+) + H(+) + NADH(2-) + (S)-1-pyrroline-5-carboxylate <=> L-proline + NAD(+) in the intracellular. L-Proline:NAD+ 5-oxidoreductase (EC 1.5.1.2, 1.5.99.8), encoded by MW1457 or MW1707. KEGG R01248.
- 2 H2O + NAD(+) + 1-pyrroline-3-hydroxy-5-carboxylate <=> H(+) + NADH(2-) + 4-hydroxy-L-glutamate(1-) in the intracellular. L-1-Pyrroline-3-hydroxy-5-carboxylate:NAD+ oxidoreductase (EC 1.5.1.-, 1.5.1.12), encoded by MW2475. KEGG R04444.
- 2 H2O + NADP(+) + 1-pyrroline-3-hydroxy-5-carboxylate <=> H(+) + 4-hydroxy-L-glutamate(1-) + NADPH in the intracellular. L-1-Pyrroline-3-hydroxy-5-carboxylate:NADP+ oxidoreductase (EC 1.5.1.12), encoded by MW2475. KEGG R04445.
- H2O + L-4-hydroxyglutamate semialdehyde + NAD(+) <=> 2 H(+) + NADH(2-) + 4-hydroxy-L-glutamate(1-) in the intracellular. L-erythro-4-Hydroxyglutamate:NAD+ oxidoreductase (EC 1.5.1.12, 1.5.99.8), encoded by MW2475 or MW1707. KEGG R05051.
- 4-hydroxy-L-glutamate(1-) + oxaloacetate <=> D-4-hydroxy-2-oxoglutarate + D-aspartate(1-) in the intracellular. D-Aspartate:2-oxoglutarate aminotransferase (EC 2.6.1.21), encoded by MW1693. KEGG R05053.
- 2-oxoglutarate + 4-hydroxy-L-glutamate(1-) <=> L-glutamate + D-4-hydroxy-2-oxoglutarate in the intracellular. L-erythro-4-hydroxyglutamate:2-oxoglutarate aminotransferase (EC 2.6.1.1, 2.6.1.23), encoded by MW1693. KEGG R05052.
- H2O + L-glutamine zwitterion <=> NH4(+) + L-glutamate in the intracellular. L-Glutamine amidohydrolase (EC 1.4.1.13, 1.4.7.1, 3.5.1.2, 3.5.1.38, 4.3.3.6, 6.3.5.4, 6.3.5.5), encoded by MW1192. KEGG R00256.
- H2O + NADP(+) + L-glutamate <=> H(+) + NH4(+) + 2-oxoglutarate + NADPH in the intracellular. L-Glutamate:NADP+ oxidoreductase (deaminating) (EC 1.4.1.13, 1.4.1.2, 1.4.1.3, 1.4.1.4), encoded by MW0426 or MW0427 or MW0840. KEGG R00248.
- H2O + 4-ammoniobutanal + NAD(+) <=> 2 H(+) + NADH(2-) + 4-aminobutanoate in the intracellular. 4-aminobutanal:NAD+ 1-oxidoreductase (EC 1.2.1.-, 1.2.1.19, 1.2.1.3), encoded by MW0142 or MW1861 or MW2046. KEGG R02549.
- H2O + 4-ammoniobutanal + NADP(+) <=> 2 H(+) + 4-aminobutanoate + NADPH in the intracellular. 4-Aminobutyraldehyde:NAD+ oxidoreductase (EC 1.2.1.3), encoded by MW0142 or MW1861 or MW2046. KEGG R01986.
- 2 H(+) + NADH(2-) + 4-acetamidobutanoate <=> 4-acetamidobutanal + H2O + NAD(+) in the intracellular. N4-Acetylaminobutanal:NAD+ oxidoreductase (EC 1.2.1.3), encoded by MW0142 or MW1861 or MW2046. KEGG R05050.
- H(+) + AH2 + (S)-1-pyrroline-5-carboxylate <=> L-proline + an oxidized electron acceptor in the intracellular. L-proline:(acceptor) oxidoreductase (EC 1.5.99.8), encoded by MW1707 or MW1457. KEGG R01253.
- 4 H2O + 2 L-citrulline zwitterion + 2 nitric oxide + 3 NADP(+) <=> H(+) + 4 dioxygen + 3 NADPH + 2 L-argininium(1+) in the intracellular. L-Arginine,NADPH:oxygen oxidoreductase (nitric-oxide-forming) (EC 1.14.13.165, 1.14.13.39), encoded by MW1855 or MW2556. KEGG R00557.
- L-argininium(1+) + fumarate(2-) <=> (N(omega)-L-arginino)succinate(1-) in the intracellular. 2-(Nomega-L-arginino)succinate arginine-lyase (fumarate-forming) (EC 4.3.2.1), encoded by MW0842. KEGG R01086.
- ATP + N-acetyl-L-glutamate(2-) <=> N-acetyl-L-gamma-glutamyl phosphate(3-) + ADP in the intracellular. ATP:N-acetyl-L-glutamate 5-phosphotransferase (EC 2.7.2.8), encoded by MW0156. KEGG R02649.